Fatty acid biosynthesis in Lactobacillus amylovorus DSM 20531
Subsystem of Lactobacillus amylovorus DSM 20531 (Tjmoutinho/Lactobacillus), a genome-scale metabolic model of Lactobacillus amylovorus DSM 20531. It holds 18 reactions and 4 genes.
The model file names no subsystems; reactions are grouped by the subsystem or pathway that their identifiers have in BiGG, VMH, KEGG or MetaCyc, so a group may be only a fragment of its pathway.

1. Dodecanoyl-[acyl-carrier protein]:malonyl-CoA C-acyltransferase(decarboxylating, oxoacyl- and enoyl-reducing) (rxn05324_c), EC 1.3.1.9, 2.3.1.86
   NADH + 2 H+ + (2E)-Dodecenoyl-[acp] -> NAD + Dodecanoyl-ACP  (cytosol)
   Genes: 1423723_._12_._peg_._688

2. dodecanoyl-[acyl-carrier-protein]:malonyl-[acyl-carrier-protein] C-acyltransferase (decarboxylating) (rxn05345_c), EC 2.3.1.179, 2.3.1.180, 2.3.1.41
   Dodecanoyl-ACP + Malonyl-acyl-carrierprotein- -> CO2 + 3-oxotetradecanoyl-acp + ACP  (cytosol)
   Genes: 1423723_._12_._peg_._694 and 1423723_._12_._peg_._698

3. [Acyl-carrier-protein] acetyltransferase (rxn05458_c)
   CoA + H+ + hexadecanoyl-acp <-> Palmitoyl-CoA + ACP  (cytosol)
   Genes: 1423723_._12_._peg_._696

4. Malonyl-CoA:[acyl-carrier-protein] S-malonyltransferase (rxn05465_c), EC 2.3.1.39, 2.3.1.85, 2.3.1.86
   H+ + Malonyl-CoA + ACP <-> CoA + Malonyl-acyl-carrierprotein-  (cytosol)
   Genes: 1423723_._12_._peg_._696

5. butyryl-[acyl-carrier protein]:malonyl-[acyl-carrier-protein] C-acyltransferase (decarboxylating) (rxn05346_c), EC 2.3.1.179, 2.3.1.180, 2.3.1.41
   Butyryl-ACP + Malonyl-acyl-carrierprotein- -> CO2 + 3-Oxohexanoyl-[acp] + ACP  (cytosol)
   Genes: 1423723_._12_._peg_._694 and 1423723_._12_._peg_._698

6. acetyl-CoA:[acyl-carrier-protein] S-acetyltransferase (rxn05349_c), EC 2.3.1.179, 2.3.1.180, 2.3.1.38
   Acetyl-CoA + ACP <-> CoA + Acetyl-ACP  (cytosol)
   Genes: 1423723_._12_._peg_._694 and 1423723_._12_._peg_._698

7. Acyl-[acyl-carrier-protein]:malonyl-[acyl-carrier-protein] C-acyltransferase (decarboxylating) (rxn05347_c), EC 2.3.1.179, 2.3.1.180, 2.3.1.41
   Malonyl-acyl-carrierprotein- + Acetyl-ACP -> CO2 + Acetoacetyl-ACP + ACP  (cytosol)
   Genes: 1423723_._12_._peg_._694 and 1423723_._12_._peg_._698

8. hexanoyl-[acyl-carrier protein]:malonyl-[acyl-carrier-protein] C-acyltransferase (decarboxylating) (rxn05350_c), EC 2.3.1.179, 2.3.1.180, 2.3.1.41
   H+ + Hexanoyl-ACP + Malonyl-acyl-carrierprotein- -> CO2 + 3-oxooctanoyl-acp + ACP  (cytosol)
   Genes: 1423723_._12_._peg_._694 and 1423723_._12_._peg_._698

9. Decanoyl-[acyl-carrier protein]:malonyl-[acyl-carrier-protein] C-acyltransferase (decarboxylating) (rxn05348_c), EC 2.3.1.179, 2.3.1.180, 2.3.1.41
   Decanoyl-ACP + Malonyl-acyl-carrierprotein- -> CO2 + 3-oxododecanoyl-acp + ACP  (cytosol)
   Genes: 1423723_._12_._peg_._694 and 1423723_._12_._peg_._698

10. Tetradecanoyl-[acyl-carrier protein]:malonyl-[acyl-carrier-protein] C-acyltransferase (decarboxylating) (rxn05344_c), EC 2.3.1.179, 2.3.1.180, 2.3.1.41
   Myristoyl-ACP + Malonyl-acyl-carrierprotein- -> CO2 + 3-oxohexadecanoyl-acp + ACP  (cytosol)
   Genes: 1423723_._12_._peg_._694 and 1423723_._12_._peg_._698

11. Octanoyl-[acyl-carrier protein]:malonyl-[acyl-carrier-protein] C-acyltransferase (decarboxylating) (rxn05343_c), EC 2.3.1.179, 2.3.1.180, 2.3.1.41
   Octanoyl-ACP + Malonyl-acyl-carrierprotein- -> CO2 + 3-oxodecanoyl-acp + ACP  (cytosol)
   Genes: 1423723_._12_._peg_._694 and 1423723_._12_._peg_._698

12. Decanoyl-[acyl-carrier protein]:malonyl-CoA C-acyltransferase(decarboxylating, oxoacyl- and enoyl-reducing) (rxn05327_c), EC 1.3.1.9, 2.3.1.86
   NADH + 2 H+ + (2E)-Decenoyl-[acp] -> NAD + Decanoyl-ACP  (cytosol)
   Genes: 1423723_._12_._peg_._688

13. Butyryl-[acyl-carrier protein]:malonyl-CoA C-acyltransferase(decarboxylating, oxoacyl- and enoyl-reducing) (rxn05322_c), EC 1.3.1.9, 2.3.1.86
   NADH + 2 H+ + But-2-enoyl-[acyl-carrier protein] -> NAD + Butyryl-ACP  (cytosol)
   Genes: 1423723_._12_._peg_._688

14. rxn07579 (rxn07579_c), EC 1.3.1.-, 1.3.1.9
   NADH + H+ + (2E)-Octadecenoyl-[acp] <-> NAD + Stearoyl-[acyl-carrier protein]  (cytosol)
   Genes: 1423723_._12_._peg_._688

15. Octanoyl-[acyl-carrier protein]:malonyl-CoA C-acyltransferase(decarboxylating, oxoacyl- and enoyl-reducing) (rxn05325_c), EC 1.3.1.9, 2.3.1.86
   NADH + H+ + (2E)-Octenoyl-[acp] -> NAD + Octanoyl-ACP  (cytosol)
   Genes: 1423723_._12_._peg_._688

16. Hexadecanoyl-[acyl-carrier protein]:malonyl-CoA C-acyltransferase(decarboxylating, oxoacyl- and enoyl-reducing) (rxn05328_c), EC 1.3.1.9, 2.3.1.86
   NADH + H+ + (2E)-Hexadecenoyl-[acp] -> NAD + hexadecanoyl-acp  (cytosol)
   Genes: 1423723_._12_._peg_._688

17. Tetradecanoyl-[acyl-carrier protein]:malonyl-CoA C-acyltransferase(decarboxylating, oxoacyl- and enoyl-reducing) (rxn05323_c), EC 1.3.1.9, 2.3.1.86
   NADH + 2 H+ + (2E)-Tetradecenoyl-[acp] -> NAD + Myristoyl-ACP  (cytosol)
   Genes: 1423723_._12_._peg_._688

18. Hexanoyl-[acyl-carrier protein]:malonyl-CoA C-acyltransferase(decarboxylating, oxoacyl- and enoyl-reducing) (rxn05326_c), EC 1.3.1.9, 2.3.1.86
   NADH + H+ + (2E)-Hexenoyl-[acp] -> NAD + Hexanoyl-ACP  (cytosol)
   Genes: 1423723_._12_._peg_._688

Genes: 1423723_._12_._peg_._694, 1423723_._12_._peg_._698, 1423723_._12_._peg_._688, 1423723_._12_._peg_._696